357276.0 (lanl/friendlyNets): Riboflavin metabolism
Organism: Phocaeicola dorei
10 reactions and 6 genes.
The model file names no subsystems; reactions are grouped by the subsystem or pathway that their identifiers have in BiGG, VMH, KEGG or MetaCyc, so a group may be only a fragment of its pathway.

- D-Ribulose5-phosphate → Formate + 3-4-dihydroxy-2-butanone4-phosphate + H+ in the cytosol. D-ribulose 5-phosphate formate-lyase (L-3,4-dihydroxybutan-2-one 4-phosphate-forming) (EC 4.1.99.12), encoded by ribB [WP_007830960.1] or GKD17_RS16900 [WP_007831619.1].
- 4--1-D-Ribitylamino-5-aminouracil + 3-4-dihydroxy-2-butanone4-phosphate → 6-7-Dimethyl-8--1-D-ribityllumazine + 2 H2O + Phosphate + H+ in the cytosol. 5-amino-6-(D-ribitylamino)uracil butanedionetransferase (EC 2.5.1.78), encoded by ribH [WP_007837914.1].
- H+ + 2 6-7-Dimethyl-8--1-D-ribityllumazine → Riboflavin + 4--1-D-Ribitylamino-5-aminouracil in the cytosol. 6,7-Dimethyl-8-(1-D-ribityl)lumazine:6,7-dimethyl-8-(1-D-ribityl)lumazine 2,3-butanediyltransferase (EC 2.5.1.9), encoded by WP_007844998.1.
- Riboflavin + ATP → FMN + ADP + H+ in the cytosol. ATP:riboflavin 5'-phosphotransferase (EC 2.7.1.26), encoded by WP_087337905.1.
- ATP + FMN → PPi + FAD in the cytosol. ATP:FMN adenylyltransferase (EC 2.7.7.2), encoded by WP_087337905.1.
- 3 H2O + GTP → 2,5-Diamino-6-(5'-phosphoribosylamino)-4-pyrimidineone + PPi + Formate + 3 H+ in the cytosol. GTP 7,8-8,9-dihydrolase (diphosphate-forming) (EC 3.5.4.25), encoded by GKD17_RS16900 [WP_007831619.1].
- H2O + H+ + 2,5-Diamino-6-(5'-phosphoribosylamino)-4-pyrimidineone → 5-Amino-6--5-phosphoribosylaminouracil + NH3 in the cytosol. 2,5-Diamino-6-hydroxy-4-(5-phosphoribosylamino)-pyrimidine 2-aminohydrolase (EC 3.5.4.26), encoded by ribD [WP_007839112.1].
- 5-Amino-6--5-phosphoribitylaminouracil + NADP ⇌ NADPH + H+ + 5-Amino-6--5-phosphoribosylaminouracil in the cytosol. 5-amino-6-(5-phosphoribitylamino)uracil:NADP+ 1'-oxidoreductase (EC 1.1.1.193), encoded by ribD [WP_007839112.1].
- NADH + H+ + 2,5-Diamino-6-(5'-phosphoribosylamino)-4-pyrimidineone → NAD + 2,5-diamino-6-ribitylamino-4(3H)-pyrimidinone 5'-phosphate in the cytosol. 2,5-diamino-6-(5-phospho-D-ribitylamino)pyrimidin-4(3H)-one:NAD+ 1'-oxidoreductase (EC 1.1.1.302), no gene assigned.
- 2,5-diamino-6-ribitylamino-4(3H)-pyrimidinone 5'-phosphate + H2O + H+ → NH3 + 5-Amino-6--5-phosphoribitylaminouracil in the cytosol. 2,5-diamino-6-ribitylamino-4(3H)-pyrimidinone 5'-phosphate deaminase (EC 3.5.4.-), encoded by ribD [WP_007839112.1].